Valine, leucine, and isoleucine metabolism in Rhodospirillum rubrum ATCC 11170
Subsystem of No description (dengxiao01/model_contorl), a genome-scale metabolic model of Rhodospirillum rubrum ATCC 11170. It holds 3 reactions and 3 genes.
The model file names no subsystems; reactions are grouped by the subsystem or pathway that their identifiers have in BiGG, VMH, KEGG or MetaCyc, so a group may be only a fragment of its pathway.

1. mnxr145320, EC 1.1.1.86
   (2R,3R)-2,3-dihydroxy-3-methylpentanoate + NADP(+) <=> H(+) + (S)-2-ethyl-2-hydroxy-3-oxobutanoate + NADPH  (generic compartment 1)
   Genes: ilvC;Rru_A0469

2. mnxr188277, EC 2.3.3.13, 4.1.3.12
   acetyl-CoA + 3-methyl-2-oxobutanoate + H2O <=> H(+) + CoA + (2S)-2-isopropylmalate  (generic compartment 1)
   Genes: leuA;Rru_A1928

3. mnxr97358, EC 4.2.1.9
   3-methyl-2-oxobutanoate + H2O <=> (2R)-2,3-dihydroxy-3-methylbutanoate  (generic compartment 1)
   Genes: ilvD;Rru_A1786